Zymomonas mobilis subsp. mobilis ZM4 (ModelSEED/ProjectNotebooks): Fatty acid biosynthesis
Organism: Zymomonas mobilis subsp. mobilis ZM4 = ATCC 31821
32 reactions and 7 genes.
The model file names no subsystems; reactions are grouped by the subsystem or pathway that their identifiers have in BiGG, VMH, KEGG or MetaCyc, so a group may be only a fragment of its pathway.

reaction | equation | compartment | EC | gene rule | PMID
Palmitate:CoA ligase (AMP-forming) | H+ + CoA + Palmitate + ATP => PPi + Palmitoyl-CoA + AMP | cytosol | 6.2.1.3 | peg_1200 | -
hexadecanoyl-ACP:[acyl-carrier-protein] transferase | CoA + hexadecanoyl-acp <=> Palmitoyl-CoA + ACP | cytosol | - | peg_416 | -
malonyl-ACP:[acyl-carrier-protein] transferase | Malonyl-CoA + ACP <=> CoA + Malonyl-acyl-carrierprotein- | cytosol | 2.3.1.39, 2.3.1.85, 2.3.1.86 | peg_416 | -
hexanoyl-[acyl-carrier protein]:malonyl-[acyl-carrier-protein] | H+ + Malonyl-acyl-carrierprotein- + Hexanoyl-ACP => 3-oxooctanoyl-acp + CO2 + ACP | cytosol | 2.3.1.179, 2.3.1.180, 2.3.1.41 | peg_1311 | -
(3R)-3-Hydroxyoctanoyl-[acyl-carrier-protein]:NADP+ oxidoreductase | (R)-3-Hydroxyoctanoyl-[acyl-carrier protein] + NADP <=> H+ + NADPH + 3-oxooctanoyl-acp | cytosol | 1.1.1.100, 2.3.1.85, 2.3.1.86 | peg_415 or peg_1358 | -
acetyl-CoA:[acyl-carrier-protein] S-acetyltransferase | Acetyl-CoA + ACP <=> CoA + Acetyl-ACP | cytosol | 2.3.1.179, 2.3.1.180, 2.3.1.38 | peg_1311 | -
Acyl-[acyl-carrier-protein]:malonyl-[acyl-carrier-protein] | H+ + Malonyl-acyl-carrierprotein- + Acetyl-ACP => Acetoacetyl-ACP + CO2 + ACP | cytosol | 2.3.1.179, 2.3.1.180, 2.3.1.41 | peg_1311 | -
(3R)-3-Hydroxybutanoyl-[acyl-carrier protein]:NADP+ oxidoreductase | NADP + (R)-3-Hydroxybutanoyl-[acyl-carrier protein] <=> H+ + NADPH + Acetoacetyl-ACP | cytosol | 1.1.1.100, 2.3.1.85, 2.3.1.86 | peg_415 or peg_1358 | -
Octanoyl-[acyl-carrier protein]:malonyl-[acyl-carrier-protein] | H+ + Octanoyl-ACP + Malonyl-acyl-carrierprotein- => 3-oxodecanoyl-acp + CO2 + ACP | cytosol | 2.3.1.179, 2.3.1.180, 2.3.1.41 | peg_1311 | -
(3R)-3-Hydroxydecanoyl-[acyl-carrier-protein]:NADP+ oxidoreductase | NADP + (R)-3-Hydroxydecanoyl-[acyl-carrier protein] <=> H+ + 3-oxodecanoyl-acp + NADPH | cytosol | 1.1.1.100, 2.3.1.85, 2.3.1.86 | peg_415 or peg_1358 | -
Tetradecanoyl-[acyl-carrier protein]:malonyl-[acyl-carrier-protein] | H+ + Myristoyl-ACP + Malonyl-acyl-carrierprotein- => 3-oxohexadecanoyl-acp + CO2 + ACP | cytosol | 2.3.1.179, 2.3.1.180, 2.3.1.41 | peg_1311 | -
(3R)-3-Hydroxypalmitoyl-[acyl-carrier-protein]:NADP+ oxidoreductase | NADP + R-3-hydroxypalmitoyl-acyl-carrierprotein- <=> H+ + NADPH + 3-oxohexadecanoyl-acp | cytosol | 1.1.1.100, 2.3.1.85, 2.3.1.86 | peg_415 or peg_1358 | -
dodecanoyl-[acyl-carrier-protein]:malonyl-[acyl-carrier-protein] | H+ + Dodecanoyl-ACP + Malonyl-acyl-carrierprotein- => 3-oxotetradecanoyl-acp + CO2 + ACP | cytosol | 2.3.1.179, 2.3.1.180, 2.3.1.41 | peg_1311 | -
(3R)-3-Hydroxytetradecanoyl-[acyl-carrier-protein]:NADP+ | NADP + HMA <=> H+ + NADPH + 3-oxotetradecanoyl-acp | cytosol | 1.1.1.100, 2.3.1.85, 2.3.1.86 | peg_415 or peg_1358 | -
butyryl-[acyl-carrier protein]:malonyl-[acyl-carrier-protein] | H+ + Butyryl-ACP + Malonyl-acyl-carrierprotein- => 3-Oxohexanoyl-[acp] + CO2 + ACP | cytosol | 2.3.1.179, 2.3.1.180, 2.3.1.41 | peg_1311 | -
(3R)-3-Hydroxyhexanoyl-[acyl-carrier-protein]:NADP+ oxidoreductase | NADP + D-3-Hydroxyhexanoyl-[acp] <=> H+ + NADPH + 3-Oxohexanoyl-[acp] | cytosol | 1.1.1.100, 2.3.1.85, 2.3.1.86 | peg_415 or peg_1358 | -
Decanoyl-[acyl-carrier protein]:malonyl-[acyl-carrier-protein] | H+ + Decanoyl-ACP + Malonyl-acyl-carrierprotein- => 3-oxododecanoyl-acp + CO2 + ACP | cytosol | 2.3.1.179, 2.3.1.180, 2.3.1.41 | peg_1311 | -
(3R)-3-Hydroxydodecanoyl-[acyl-carrier-protein]:NADP+ oxidoreductase | NADP + D-3-Hydroxydodecanoyl-[acp] <=> H+ + NADPH + 3-oxododecanoyl-acp | cytosol | 1.1.1.100, 2.3.1.85, 2.3.1.86 | peg_415 or peg_1358 | -
(3R)-3-Hydroxybutanoyl-[acyl-carrier-protein] hydro-lyase | (R)-3-Hydroxybutanoyl-[acyl-carrier protein] <=> But-2-enoyl-[acyl-carrier protein] + H2O | cytosol | 4.2.1.58 | peg_51 | -
Butyryl-[acyl-carrier protein]:malonyl-CoA | H+ + NADH + But-2-enoyl-[acyl-carrier protein] => NAD + Butyryl-ACP | cytosol | 1.3.1.9, 2.3.1.86 | peg_1587 | -
(3R)-3-Hydroxybutanoyl-[acyl-carrier-protein] hydro-lyase | D-3-Hydroxydodecanoyl-[acp] <=> H2O + (2E)-Dodecenoyl-[acp] | cytosol | 2.3.1.85, 2.3.1.86, 4.2.1.58 | peg_51 | -
Dodecanoyl-[acyl-carrier protein]:malonyl-CoA | H+ + NADH + (2E)-Dodecenoyl-[acp] => NAD + Dodecanoyl-ACP | cytosol | 1.3.1.9, 2.3.1.86 | peg_1587 | -
(3R)-3-Hydroxypalmitoyl-[acyl-carrier-protein] hydro-lyase | R-3-hydroxypalmitoyl-acyl-carrierprotein- <=> (2E)-Hexadecenoyl-[acp] + H2O | cytosol | 2.3.1.85, 2.3.1.86, 4.2.1.61 | peg_51 | -
Hexadecanoyl-[acyl-carrier protein]:malonyl-CoA | H+ + (2E)-Hexadecenoyl-[acp] + NADH => NAD + hexadecanoyl-acp | cytosol | 1.3.1.9, 2.3.1.86 | peg_1587 | -
(3R)-3-Hydroxybutanoyl-[acyl-carrier-protein] hydro-lyase | (R)-3-Hydroxydecanoyl-[acyl-carrier protein] <=> (2E)-Decenoyl-[acp] + H2O | cytosol | 2.3.1.85, 2.3.1.86, 4.2.1.58 | peg_51 | -
Decanoyl-[acyl-carrier protein]:malonyl-CoA | H+ + NADH + (2E)-Decenoyl-[acp] => NAD + Decanoyl-ACP | cytosol | 1.3.1.9, 2.3.1.86 | peg_1587 | -
(3R)-3-Hydroxybutanoyl-[acyl-carrier-protein] hydro-lyase | (R)-3-Hydroxyoctanoyl-[acyl-carrier protein] <=> (2E)-Octenoyl-[acp] + H2O | cytosol | 2.3.1.85, 2.3.1.86, 4.2.1.58 | peg_51 | -
Octanoyl-[acyl-carrier protein]:malonyl-CoA | H+ + (2E)-Octenoyl-[acp] + NADH => NAD + Octanoyl-ACP | cytosol | 1.3.1.9, 2.3.1.86 | peg_1587 | -
(3R)-3-Hydroxybutanoyl-[acyl-carrier-protein] hydro-lyase | D-3-Hydroxyhexanoyl-[acp] <=> (2E)-Hexenoyl-[acp] + H2O | cytosol | 2.3.1.85, 2.3.1.86, 4.2.1.58 | peg_51 | -
Hexanoyl-[acyl-carrier protein]:malonyl-CoA | H+ + NADH + (2E)-Hexenoyl-[acp] => NAD + Hexanoyl-ACP | cytosol | 1.3.1.9, 2.3.1.86 | peg_1587 | -
(3R)-3-Hydroxypalmitoyl-[acyl-carrier-protein] hydro-lyase | HMA <=> (2E)-Tetradecenoyl-[acp] + H2O | cytosol | 2.3.1.85, 2.3.1.86, 4.2.1.59 | peg_51 | -
Tetradecanoyl-[acyl-carrier protein]:malonyl-CoA | H+ + (2E)-Tetradecenoyl-[acp] + NADH => Myristoyl-ACP + NAD | cytosol | 1.3.1.9, 2.3.1.86 | peg_1587 | -

Genes: peg_1200, peg_1311, peg_416, peg_1587, peg_51, peg_415, peg_1358